One subsystem of Gut microbiome atlas model msp_0378, a genome-scale metabolic model of [Eubacterium] sp. CAG:156 (metagenomic species pangenome msp_0378): 6 reactions.
The model file names no subsystems; reactions are grouped by the subsystem or pathway that their identifiers have in BiGG, VMH, KEGG or MetaCyc, so a group may be only a fragment of its pathway.

- Coenzyme F420 + H2 -> Reduced coenzyme F420 in the cytosol. Hydrogen:(acceptor) oxidoreductase (EC 1.12.98.1), no gene assigned.
- H2O + Formylmethanofuran <-> Formate + Methanofuran in the cytosol. rxn07849 (EC 1.2.99.5), no gene assigned.
- NADP + Formate -> NADPH + CO2 in the cytosol. Formate:NADP+ oxidoreductase (EC 1.2.1.43), no gene assigned.
- ATP + D-fructose-6-phosphate -> ADP + D-fructose-1,6-bisphosphate in the cytosol. ATP:D-fructose-6-phosphate 1-phosphotransferase (EC 2.7.1.11), no gene assigned.
- H2O + D-fructose-1,6-bisphosphate -> Phosphate + H+ + D-fructose-6-phosphate in the cytosol. D-Fructose-1,6-bisphosphate 1-phosphohydrolase (EC 3.1.3.11), no gene assigned.
- D-fructose-1,6-bisphosphate <-> Glycerone-phosphate + Glyceraldehyde3-phosphate in the cytosol. D-Fructose-1,6-bisphosphate D-glyceraldehyde-3-phosphate-lyase (EC 4.1.2.13), no gene assigned.

Subsystem: Methane metabolism